H. sapiens Recon 1 (pascalaldo/bigg_models_data): beta-Alanine metabolism
Organism: Homo sapiens
11 reactions and 20 genes.

1. _3-hydroxyisobutyryl-Coenzyme A hydrolase, EC 3.1.2.4
   3-Hydroxypropionyl-CoA + H2O => 3-Hydroxypropanoate + CoA + H+  (cytosol)
   Genes: (HIBCH) or (HIBCH)
   Evidence: PMID 8824301

2. aspartate 1-decarboxylase, EC 4.1.1.11
   L-Aspartate + H+ => beta-Alanine + CO2  (cytosol)
   Genes: (GAD1) or (GAD1)

3. beta-Aminopropion aldehyde:NAD+ oxidoreductase (m), EC 1.2.1.3
   beta-Aminopropion aldehyde + H2O + NAD+ => beta-Alanine + 2 H+ + NADH  (mitochondria)
   Genes: (ALDH4A1) or (ALDH4A1) or (ALDH2) or (ALDH1B1)

4. _3-Aminopropanoate:2-oxoglutarate aminotransferase (m), EC 2.6.1.19
   2-Oxoglutarate + beta-Alanine <=> L-Glutamate + Malonate semialdehyde  (mitochondria)
   Genes: (ABAT) or (ABAT)
   Evidence: PMID 15304357

5. Nalpha-(beta-alanyl)-L-histidine hydrolase IR, EC 3.4.13.3
   L-Carnosine + H2O => beta-Alanine + L-Histidine  (cytosol)
   Genes: CNDP1

6. Propenoyl-CoA hydrolase (m), EC 4.2.1.17
   H2O + Propenoyl-CoA => 3-Hydroxypropionyl-CoA  (mitochondria)
   Genes: (HADHB) and (HADHA) or (ECHS1) or (AUH)

7. Propenoyl-CoA hydrolase (x), EC 4.2.1.17
   H2O + Propenoyl-CoA => 3-Hydroxypropionyl-CoA  (peroxisome)
   Genes: EHHADH
   Evidence: PMID 8188243

8. Spermidine:(acceptor) oxidoreductase, EC 1.5.99.6
   H2O + O2 + Spermidine => 1,3-Diaminopropane + 4-Aminobutanal + Hydrogen peroxide  (cytosol)
   Evidence: PMID 10657958

9. _1,3-Diaminopropane:oxygen oxidoreductase (deaminating), EC 1.4.3.6
   1,3-Diaminopropane + H2O + O2 => beta-Aminopropion aldehyde + Hydrogen peroxide + Ammonium  (cytosol)
   Genes: (AOC1) or (AOC2) or (AOC2) or (AOC3)
   Evidence: PMID 9653080, 8920635, 15035803

10. beta-Aminopropion aldehyde:NAD+ oxidoreductase, EC 1.2.1.3
   beta-Aminopropion aldehyde + H2O + NAD+ => beta-Alanine + 2 H+ + NADH  (cytosol)
   Genes: (ALDH1A2) or (ALDH9A1) or (ALDH1A1) or (ALDH7A1) or (ALDH1A2) or (ALDH1A2) or (ALDH3A2)
   Evidence: PMID 12586697

11. Aminobutyraldehyde dehydrogenase, EC 1.2.1.19
   4-Aminobutanal + H2O + NAD+ => 4-Aminobutanoate + 2 H+ + NADH  (cytosol)
   Genes: ALDH9A1
   Evidence: PMID 8786138